One subsystem of AGORA2 Proteus mirabilis PR03, a genome-scale metabolic model of Proteus mirabilis PR03, version 2.01: 17 reactions and 11 genes.
Reactions are grouped by the subsystem they have in other AGORA2 strains.

1. 8-amino-7-oxononanoate synthase, EC 2.3.1.47
   L-alanine + H+ + Pimeloyl-CoA ⇌ 8-Amino-7-oxononanoate + CO2 + CoA  (cytoplasm)

2. adenosylmethionine-8-amino-7-oxononanoate transaminase, EC 2.6.1.62
   8-Amino-7-oxononanoate + S-Adenosyl-L-methionine ⇌ S-Adenosyl-4-methylthio-2-oxobutanoate + 7,8-Diaminononanoate  (cytoplasm)
   Genes: 1279010.3.2833.peg

3. dethiobiotin synthase, EC 6.3.3.3
   ATP + CO2 + 7,8-Diaminononanoate → ADP + Dethiobiotin + 3 H+ + phosphate  (cytoplasm)
   Genes: 1279010.3.2675.peg or 1279010.3.2829.peg

4. Biotin synthase, EC 2.8.1.6
   S-Adenosyl-L-methionine + Dethiobiotin + Sulfur → Biotin + 5-Deoxyadenosine + H+ + L-methionine  (cytoplasm)
   Genes: 1279010.3.2832.peg

5. Biotin-amide amidohydrolase
   Biotin amide + H2O ⇌ Biotin + Ammonium  (cytoplasm)
   Genes: G420_RS0101310 or WP_004249893.1

6. biotin-carboxyl-carrier-protein:carbon-dioxide ligase (ADP-forming)
   Holocarboxylase (biotin covalent bound to Lys residue of apoC) + ATP + Bicarbonate → ADP + Carboxybiotin-carboxyl-carrier protein + H+ + phosphate  (cytoplasm)
   Genes: (G420_RS0102090 and G420_RS0102085 and unknown gene and G420_RS0113190) or WP_017827224.1

7. Biotinidase (Biotin), EC 3.5.1.12
   Biocytin + H2O → Biotin + L-lysine  (cytoplasm)
   Genes: G420_RS0101310 or WP_004249893.1

8. Malonyl-CoA methyltransferase BioC, EC 2.1.1.197
   S-Adenosyl-L-methionine + Malonyl-CoA → S-Adenosyl-L-homocysteine + Malonyl-CoA methyl ester  (cytoplasm)

9. Malonyl-CoA condensation catalyzed by FabH
   H+ + Malonyl-[acyl-carrier protein] + Malonyl-CoA methyl ester → 3-ketoglutaryl-ACP methyl ester + CO2 + CoA  (cytoplasm)

10. 3-ketoacyl-ACP-reductase (FabG)
   3-ketoglutaryl-ACP methyl ester + H+ + NADPH → 3-hydroxyglutaryl-ACP methyl ester + NADP+  (cytoplasm)

11. 3-hydroxyacyl-ACP-dehydratase (FabZ)
   3-hydroxyglutaryl-ACP methyl ester → Enoylglutaryl-ACP methyl ester + H2O  (cytoplasm)

12. Enoyl-ACP-reductase (FabI)
   Enoylglutaryl-ACP methyl ester + H+ + NADPH → Glutaryl-ACP methyl ester + NADP+  (cytoplasm)

13. Glutaryl-ACP condensation catalyzed by FabB or FabF
   Glutaryl-ACP methyl ester + H+ + Malonyl-[acyl-carrier protein] → 3-ketopimeloyl-ACP methyl ester + acyl carrier protein + CO2  (cytoplasm)

14. 3-ketoacyl-ACP-reductase (FabG)
   3-ketopimeloyl-ACP methyl ester + H+ + NADPH → 3-hydroxypimeloyl-ACP methyl ester + NADP+  (cytoplasm)

15. 3-hydroxyacyl-ACP-dehydratase (FabZ)
   3-hydroxypimeloyl-ACP methyl ester → Enoylpimeloyl-ACP methyl ester + H2O  (cytoplasm)

16. Enoyl-ACP-reductase (FabI)
   Enoylpimeloyl-ACP methyl ester + H+ + NADPH → NADP+ + Pimeloyl-ACP methyl ester  (cytoplasm)

17. Cleavage of ester from pimeloyl-ACP methyl ester (BioH), EC 3.1.1.85
   H2O + Pimeloyl-ACP methyl ester → H+ + methanol + Pimeloyl-ACP  (cytoplasm)
   Genes: 1279010.3.730_4.peg

Subsystem: Biotin metabolism